Pathway: Histidine metabolism - Streptococcus mutans GS-5 (serotype c)
KEGG pathway smut00340
Organism: Streptococcus mutans GS-5 (serotype c) (Prokaryotes > Bacteria > Bacilli > Streptococcus)
Derived from the reference map by orthology, which does not show that the pathway is active here.
Class: Metabolism > Amino acid metabolism

Histidine biosynthesis, PRPP => histidine (module M00026, complete in this genome):
Step 1: 5-Phospho-alpha-D-ribose 1-diphosphate <=> 1-(5-Phospho-D-ribosyl)-ATP. 1-(5-Phospho-D-ribosyl)-ATP + Diphosphate <=> ATP + 5-Phospho-alpha-D-ribose 1-diphosphate (R01071, EC 2.4.2.17). Catalysed by ATP phosphoribosyltransferase: hisG (SMUGS5_05690); ATP phosphoribosyltransferase regulatory subunit: SMUGS5_05695.
Step 2: 1-(5-Phospho-D-ribosyl)-ATP => Phosphoribosyl-AMP. 1-(5-Phospho-D-ribosyl)-ATP + H2O <=> Phosphoribosyl-AMP + Diphosphate (R04035, EC 3.6.1.31). Catalysed by phosphoribosyl-ATP pyrophosphohydrolase: hisE (SMUGS5_05640).
Step 3: Phosphoribosyl-AMP => 5-(5-Phospho-D-ribosylaminoformimino)-1-(5-phosphoribosyl)-imidazole-4-carboxamide. Phosphoribosyl-AMP + H2O <=> 5-(5-Phospho-D-ribosylaminoformimino)-1-(5-phosphoribosyl)-imidazole-4-carboxamide (R04037, EC 3.5.4.19). Catalysed by phosphoribosyl-AMP cyclohydrolase: SMUGS5_05650.
Step 4: 5-(5-Phospho-D-ribosylaminoformimino)-1-(5-phosphoribosyl)-imidazole-4-carboxamide <=> N-(5'-Phospho-D-1'-ribulosylformimino)-5-amino-1-(5''-phospho-D-ribosyl)-4-imidazolecarboxamide (R04640, EC 5.3.1.16). Catalysed by phosphoribosylformimino-5-aminoimidazole carboxamide ribotide isomerase: SMUGS5_05660.
Step 5: N-(5'-Phospho-D-1'-ribulosylformimino)-5-amino-1-(5''-phospho-D-ribosyl)-4-imidazolecarboxamide => D-erythro-1-(Imidazol-4-yl)glycerol 3-phosphate. N-(5'-Phospho-D-1'-ribulosylformimino)-5-amino-1-(5''-phospho-D-ribosyl)-4-imidazolecarboxamide + L-Glutamine <=> D-erythro-1-(Imidazol-4-yl)glycerol 3-phosphate + 1-(5'-Phosphoribosyl)-5-amino-4-imidazolecarboxamide + L-Glutamate (R04558, EC 4.3.2.10). Catalysed by imidazole glycerol-phosphate synthase subunit HisF: SMUGS5_05655; imidazole glycerol-phosphate synthase subunit HisH: hisH (SMUGS5_05665).
Step 6: D-erythro-1-(Imidazol-4-yl)glycerol 3-phosphate => 3-(Imidazol-4-yl)-2-oxopropyl phosphate. D-erythro-1-(Imidazol-4-yl)glycerol 3-phosphate <=> 3-(Imidazol-4-yl)-2-oxopropyl phosphate + H2O (R03457, EC 4.2.1.19). Catalysed by imidazoleglycerol-phosphate dehydratase: hisB (SMUGS5_05675).
Step 7: 3-(Imidazol-4-yl)-2-oxopropyl phosphate <=> L-Histidinol phosphate. L-Histidinol phosphate + 2-Oxoglutarate <=> 3-(Imidazol-4-yl)-2-oxopropyl phosphate + L-Glutamate (R03243, EC 2.6.1.9). Catalysed by histidinol-phosphate aminotransferase: SMUGS5_05700.
Step 8: L-Histidinol phosphate => L-Histidinol. L-Histidinol phosphate + H2O <=> L-Histidinol + Orthophosphate (R03013, EC 3.1.3.15). Catalysed by histidinol-phosphatase (PHP family): SMUGS5_06635.
Step 9: L-Histidinol => L-Histidinal. L-Histidinol + NAD+ <=> L-Histidinal + NADH + H+ (R03012, EC 1.1.1.23). Catalysed by histidinol dehydrogenase: hisD (SMUGS5_05685).
Step 10: L-Histidinal => L-Histidine. L-Histidinal + H2O + NAD+ <=> L-Histidine + NADH + H+ (R01163, EC 1.1.1.23). Catalysed by histidinol dehydrogenase: hisD.

Further reactions:
Urocanate => Dihydrourocanate. Dihydrourocanate + Acceptor <=> Urocanate + Reduced acceptor (R10330, EC 1.3.99.33). Catalysed by urocanate reductase: SMUGS5_00790.

Modules complete in this genome:
Histidine biosynthesis, PRPP => histidine (M00026)
